Sulfur metabolism in an organism or community that the file does not name
Subsystem of Tdel_smetana (saranicolesousa/S4WC), a genome-scale metabolic model of an organism or community that the file does not name. It holds 3 reactions and 3 genes.
The model file names no subsystems; reactions are grouped by the subsystem or pathway that their identifiers have in BiGG, VMH, KEGG or MetaCyc, so a group may be only a fragment of its pathway.

reaction | equation | compartment | EC | gene rule | PMID
UF00814_C: adenosine 3'.5'-bisphosphate.sulfite:oxidized-thioredoxin oxidoreductase (3'-phosphoadenosine-5'-phosphosulfate -forming) (1.8.4.8) | 3'-phosphonato-5'-adenylyl sulfate(4-) + reduced thioredoxin => adenosine 3',5'-bismonophosphate(4-) + sulfite + oxidized thioredoxin + 2 H+ | cytosol | 1.8.4.8 | CCE93907 | -
UF00809_C: hydrogen-sulfide:NADP+ oxidoreductase (1.8.1.2) | 5 H+ + 3 NADPH(4-) + sulfite => 3 water + hydrogen sulfide + 3 NADP(3-) | cytosol | 1.8.1.2 | CCE91630 | -
UF01666_C: 3'-phospho-5'-adenylyl sulfate 3'-phosphohydrolase (3.1.3.7) | water + 3'-phosphonato-5'-adenylyl sulfate(4-) => 5'-adenylyl sulfate(2-) + hydrogenphosphate | cytosol | 3.1.3.7 | CCE92049 | -

Genes: CCE91630, CCE93907, CCE92049